Reactions with no subsystem in Shewanella halifaxensis (part 3 of 4)
Subsystem of Shewanella_halifaxensis_HAW-EB4_SEED_model (yw595/SEED), a genome-scale metabolic model of Shewanella halifaxensis. It holds 640 reactions and 336 genes.

305. palmitoyl-1-acylglycerol-3-phosphate O-acyltransferase, EC 2.3.1.51
   Palmitoyl-CoA + 1-hexadecanoyl-sn-glycerol 3-phosphate -> CoA + 1,2-dihexadecanoyl-sn-glycerol 3-phosphate  (cytosol)
   Genes: peg.3762

306. diacylglycerol kinase (n-C16:0), EC 2.7.1.107
   ATP + 1,2-Diacyl-sn-glycerol dihexadecanoyl <-> ADP + 1,2-dihexadecanoyl-sn-glycerol 3-phosphate  (cytosol)
   Genes: peg.1730

307. CDP-diacylglycerol synthetase (n-C16:0), EC 2.7.7.41
   CTP + 1,2-dihexadecanoyl-sn-glycerol 3-phosphate <-> PPi + CDP-1,2-dihexadecanoylglycerol  (cytosol)
   Genes: peg.2949

308. Phosphatidylserine syntase (n-C16:0), EC 2.7.8.8
   L-Serine + CDP-1,2-dihexadecanoylglycerol -> CMP + H+ + phosphatidylserine dihexadecanoyl  (cytosol)
   Genes: peg.2043

309. Phosphatidylserine decarboxylase (n-C16:0), EC 4.1.1.65
   2 H+ + phosphatidylserine dihexadecanoyl <-> CO2 + phosphatidylethanolamine dihexadecanoyl  (cytosol)
   Genes: peg.3608

310. 1-hexadecanoyl-sn-glycerol 3-phosphate O-acyltransferase (n-C16:0), EC 2.3.1.51
   Palmitoyl-ACP + 1-hexadecanoyl-sn-glycerol 3-phosphate -> ACP + 1,2-dihexadecanoyl-sn-glycerol 3-phosphate  (cytosol)
   Genes: peg.3762

311. diacylglycerol kinase (n-C14:0), EC 2.7.1.107
   ATP + 1,2-Diacyl-sn-glycerol ditetradecanoyl <-> ADP + 1,2-ditetradecanoyl-sn-glycerol 3-phosphate  (cytosol)
   Genes: peg.1730

312. 1-tetradecanoyl-sn-glycerol 3-phosphate O-acyltransferase (n-C14:0), EC 2.3.1.51
   Myristoyl-ACP + 1-tetradecanoyl-sn-glycerol 3-phosphate -> ACP + 1,2-ditetradecanoyl-sn-glycerol 3-phosphate  (cytosol)
   Genes: peg.3762

313. 5-methyl-3-oxo-hexanoyl-ACP:NADP+ oxidoreductase, EC 1.1.1.0
   NADPH + H+ + 5-methyl-3-oxo-hexanoyl-ACP <-> NADP + 5-methyl-3-hydroxy-hexanoyl-ACP  (cytosol)
   Genes: (peg.1766) or (peg.2102) or (peg.2122) or (peg.2724)

314. 5-methyl-3-hydroxy-hexanoyl-ACP hydro-lyase, EC 4.2.1.0
   5-methyl-3-hydroxy-hexanoyl-ACP <-> H2O + 5-methyl-trans-hex-2-enoyl-ACP  (cytosol)
   Genes: peg.2943

315. 5-methyl-trans-hex-2-enoyl-ACP:NAD+ oxidoreductase (A-specific), EC 1.3.1.0
   NADH + H+ + 5-methyl-trans-hex-2-enoyl-ACP -> NAD + 5-methyl-hexanoyl-ACP  (cytosol)
   Genes: peg.2086

316. 5-methyl-hexanoyl-ACP:malonyl-[acyl-carrier-protein] C-acyltransferase (decarboxylating), EC 2.3.1.0
   H+ + Malonyl-acyl-carrierprotein- + 5-methyl-hexanoyl-ACP -> CO2 + ACP + 7-methyl-3-oxo-octanoyl-ACP  (cytosol)
   Genes: (peg.1764 and peg.1768) or (peg.1768 and peg.2796)

317. 7-methyl-3-oxo-octanoyl-ACP:NADP+ oxidoreductase, EC 1.1.1.0
   NADPH + H+ + 7-methyl-3-oxo-octanoyl-ACP <-> NADP + 7-methyl-3-hydroxy-octanoyl-ACP  (cytosol)
   Genes: (peg.1766) or (peg.2102) or (peg.2122) or (peg.2724)

318. 7-methyl-3-hydroxy-octanoyl-ACP hydro-lyase, EC 4.2.1.0
   7-methyl-3-hydroxy-octanoyl-ACP <-> H2O + 7-methyl-trans-oct-2-enoyl-ACP  (cytosol)
   Genes: peg.2943

319. 7-methyl-trans-oct-2-enoyl-ACP:NAD+ oxidoreductase (A-specific), EC 1.3.1.0
   NADH + H+ + 7-methyl-trans-oct-2-enoyl-ACP -> NAD + 7-methyl-octanoyl-ACP  (cytosol)
   Genes: peg.2086

320. 7-methyl-octanoyl-ACP:malonyl-[acyl-carrier-protein] C-acyltransferase (decarboxylating), EC 2.3.1.0
   H+ + Malonyl-acyl-carrierprotein- + 7-methyl-octanoyl-ACP -> CO2 + ACP + 9-methyl-3-oxo-decanoyl-ACP  (cytosol)
   Genes: (peg.1764 and peg.1768) or (peg.1768 and peg.2796)

321. 9-methyl-3-oxo-decanoyl-ACP:NADP+ oxidoreductase, EC 1.1.1.0
   NADPH + H+ + 9-methyl-3-oxo-decanoyl-ACP <-> NADP + 9-methyl-3-hydroxy-decanoyl-ACP  (cytosol)
   Genes: (peg.1766) or (peg.2102) or (peg.2122) or (peg.2724)

322. 9-methyl-3-hydroxy-decanoyl-ACP hydro-lyase, EC 4.2.1.0
   9-methyl-3-hydroxy-decanoyl-ACP <-> H2O + 9-methyl-trans-dec-2-enoyl-ACP  (cytosol)
   Genes: peg.2943

323. 9-methyl-trans-dec-2-enoyl-ACP:NAD+ oxidoreductase (A-specific), EC 1.3.1.0
   NADH + H+ + 9-methyl-trans-dec-2-enoyl-ACP -> NAD + 9-methyl-decanoyl-ACP  (cytosol)
   Genes: peg.2086

324. 9-methyl-decanoyl-ACP:malonyl-[acyl-carrier-protein] C-acyltransferase (decarboxylating), EC 2.3.1.0
   H+ + Malonyl-acyl-carrierprotein- + 9-methyl-decanoyl-ACP -> CO2 + ACP + 11-methyl-3-oxo-dodecanoyl-ACP  (cytosol)
   Genes: (peg.1764 and peg.1768) or (peg.1768 and peg.2796)

325. 11-methyl-3-oxo-dodecanoyl-ACP:NADP+ oxidoreductase, EC 1.1.1.0
   NADPH + H+ + 11-methyl-3-oxo-dodecanoyl-ACP <-> NADP + 11-methyl-3-hydroxy-dodecanoyl-ACP  (cytosol)
   Genes: (peg.1766) or (peg.2102) or (peg.2122) or (peg.2724)

326. 11-methyl-3-hydroxy-dodecanoyl-ACP hydro-lyase, EC 4.2.1.0
   11-methyl-3-hydroxy-dodecanoyl-ACP <-> H2O + 11-methyl-trans-dodec-2-enoyl-ACP  (cytosol)
   Genes: peg.2943

327. 11-methyl-trans-dodec-2-enoyl-ACP:NAD+ oxidoreductase (A-specific), EC 1.3.1.0
   NADH + H+ + 11-methyl-trans-dodec-2-enoyl-ACP -> NAD + 11-methyl-dodecanoyl-ACP  (cytosol)
   Genes: peg.2086

328. 11-methyl-dodecanoyl-ACP:malonyl-[acyl-carrier-protein] C-acyltransferase (decarboxylating), EC 2.3.1.0
   H+ + Malonyl-acyl-carrierprotein- + 11-methyl-dodecanoyl-ACP -> CO2 + ACP + 13-methyl-3-oxo-tetra-decanoyl-ACP  (cytosol)
   Genes: (peg.1764 and peg.1768) or (peg.1768 and peg.2796)

329. 13-methyl-3-oxo-tetra-decanoyl-ACP:NADP+ oxidoreductase, EC 1.1.1.0
   NADPH + H+ + 13-methyl-3-oxo-tetra-decanoyl-ACP <-> NADP + 13-methyl-3-hydroxy-tetra-decanoyl-ACP  (cytosol)
   Genes: (peg.1766) or (peg.2102) or (peg.2122) or (peg.2724)

330. 13-methyl-3-hydroxy-tetra-decanoyl-ACP hydro-lyase, EC 4.2.1.0
   13-methyl-3-hydroxy-tetra-decanoyl-ACP <-> H2O + 13-methyl-trans-tetra-dec-2-enoyl-ACP  (cytosol)
   Genes: peg.2943

331. 13-methyl-trans-tetra-dec-2-enoyl-ACP:NAD+ oxidoreductase (A-specific), EC 1.3.1.0
   NADH + H+ + 13-methyl-trans-tetra-dec-2-enoyl-ACP -> NAD + 13-methyl-tetra-decanoyl-ACP  (cytosol)
   Genes: peg.2086

332. 13-methyl-tetra-decanoyl-ACP:malonyl-[acyl-carrier-protein] C-acyltransferase (decarboxylating), EC 2.3.1.0
   H+ + Malonyl-acyl-carrierprotein- + 13-methyl-tetra-decanoyl-ACP -> CO2 + ACP + 15-methyl-3-oxo-hexa-decanoyl-ACP  (cytosol)
   Genes: (peg.1764 and peg.1768) or (peg.1768 and peg.2796)

333. 15-methyl-3-oxo-hexa-decanoyl-ACP:NADP+ oxidoreductase, EC 1.1.1.0
   NADPH + H+ + 15-methyl-3-oxo-hexa-decanoyl-ACP <-> NADP + 15-methyl-3-hydroxy-hexa-decanoyl-ACP  (cytosol)
   Genes: (peg.1766) or (peg.2102) or (peg.2122) or (peg.2724)

334. 15-methyl-3-hydroxy-hexa-decanoyl-ACP hydro-lyase, EC 4.2.1.0
   15-methyl-3-hydroxy-hexa-decanoyl-ACP <-> H2O + 15-methyl-trans-hexa-dec-2-enoyl-ACP  (cytosol)
   Genes: peg.2943

335. 15-methyl-trans-hexa-dec-2-enoyl-ACP:NAD+ oxidoreductase (A-specific), EC 1.3.1.0
   NADH + H+ + 15-methyl-trans-hexa-dec-2-enoyl-ACP -> NAD + 15-methyl-hexa-decanoyl-ACP  (cytosol)
   Genes: peg.2086

336. 4-methyl-3-oxo-pentanoyl-ACP:NADP+ oxidoreductase, EC 1.1.1.0
   NADPH + H+ + 4-methyl-3-oxo-pentanoyl-ACP <-> NADP + 4-methyl-3-hydroxy-pentanoyl-ACP  (cytosol)
   Genes: (peg.1766) or (peg.2102) or (peg.2122) or (peg.2724)

337. 4-methyl-3-hydroxy-pentanoyl-ACP hydro-lyase, EC 4.2.1.0
   4-methyl-3-hydroxy-pentanoyl-ACP <-> H2O + 4-methyl-trans-pent-2-enoyl-ACP  (cytosol)
   Genes: peg.2943

338. 4-methyl-trans-pent-2-enoyl-ACP:NAD+ oxidoreductase (A-specific), EC 1.3.1.0
   NADH + H+ + 4-methyl-trans-pent-2-enoyl-ACP -> NAD + 4-methyl-pentanoyl-ACP  (cytosol)
   Genes: peg.2086

339. 4-methyl-pentanoyl-ACP:malonyl-[acyl-carrier-protein] C-acyltransferase (decarboxylating), EC 2.3.1.0
   H+ + Malonyl-acyl-carrierprotein- + 4-methyl-pentanoyl-ACP -> CO2 + ACP + 6-methyl-3-oxo-heptanoyl-ACP  (cytosol)
   Genes: (peg.1764 and peg.1768) or (peg.1768 and peg.2796)

340. 6-methyl-3-oxo-heptanoyl-ACP:NADP+ oxidoreductase, EC 1.1.1.0
   NADPH + H+ + 6-methyl-3-oxo-heptanoyl-ACP <-> NADP + 6-methyl-3-hydroxy-heptanoyl-ACP  (cytosol)
   Genes: (peg.1766) or (peg.2102) or (peg.2122) or (peg.2724)

341. 6-methyl-3-hydroxy-heptanoyl-ACP hydro-lyase, EC 4.2.1.0
   6-methyl-3-hydroxy-heptanoyl-ACP <-> H2O + 6-methyl-trans-hept-2-enoyl-ACP  (cytosol)
   Genes: peg.2943

342. 6-methyl-trans-hept-2-enoyl-ACP:NAD+ oxidoreductase (A-specific), EC 1.3.1.0
   NADH + H+ + 6-methyl-trans-hept-2-enoyl-ACP -> NAD + 6-methyl-heptanoyl-ACP  (cytosol)
   Genes: peg.2086

343. 6-methyl-heptanoyl-ACP:malonyl-[acyl-carrier-protein] C-acyltransferase (decarboxylating), EC 2.3.1.0
   H+ + Malonyl-acyl-carrierprotein- + 6-methyl-heptanoyl-ACP -> CO2 + ACP + 8-methyl-3-oxo-nonanoyl-ACP  (cytosol)
   Genes: (peg.1764 and peg.1768) or (peg.1768 and peg.2796)

344. 8-methyl-3-oxo-nonanoyl-ACP:NADP+ oxidoreductase, EC 1.1.1.0
   NADPH + H+ + 8-methyl-3-oxo-nonanoyl-ACP <-> NADP + 8-methyl-3-hydroxy-nonanoyl-ACP  (cytosol)
   Genes: (peg.1766) or (peg.2102) or (peg.2122) or (peg.2724)

345. 8-methyl-3-hydroxy-nonanoyl-ACP hydro-lyase, EC 4.2.1.0
   8-methyl-3-hydroxy-nonanoyl-ACP <-> H2O + 8-methyl-trans-non-2-enoyl-ACP  (cytosol)
   Genes: peg.2943

346. 8-methyl-trans-non-2-enoyl-ACP:NAD+ oxidoreductase (A-specific), EC 1.3.1.0
   NADH + H+ + 8-methyl-trans-non-2-enoyl-ACP -> NAD + 8-methyl-nonanoyl-ACP  (cytosol)
   Genes: peg.2086

347. 8-methyl-nonanoyl-ACP:malonyl-[acyl-carrier-protein] C-acyltransferase (decarboxylating), EC 2.3.1.0
   H+ + Malonyl-acyl-carrierprotein- + 8-methyl-nonanoyl-ACP -> CO2 + ACP + 10-methyl-3-oxo-undecanoyl-ACP  (cytosol)
   Genes: (peg.1764 and peg.1768) or (peg.1768 and peg.2796)

348. 10-methyl-3-oxo-undecanoyl-ACP:NADP+ oxidoreductase, EC 1.1.1.0
   NADPH + H+ + 10-methyl-3-oxo-undecanoyl-ACP <-> NADP + 10-methyl-3-hydroxy-undecanoyl-ACP  (cytosol)
   Genes: (peg.1766) or (peg.2102) or (peg.2122) or (peg.2724)

349. 10-methyl-3-hydroxy-undecanoyl-ACP hydro-lyase, EC 4.2.1.0
   10-methyl-3-hydroxy-undecanoyl-ACP <-> H2O + 10-methyl-trans-undec-2-enoyl-ACP  (cytosol)
   Genes: peg.2943

350. 10-methyl-trans-undec-2-enoyl-ACP:NAD+ oxidoreductase (A-specific), EC 1.3.1.0
   NADH + H+ + 10-methyl-trans-undec-2-enoyl-ACP -> NAD + 10-methyl-undecanoyl-ACP  (cytosol)
   Genes: peg.2086

351. 10-methyl-undecanoyl-ACP:malonyl-[acyl-carrier-protein] C-acyltransferase (decarboxylating), EC 2.3.1.0
   H+ + Malonyl-acyl-carrierprotein- + 10-methyl-undecanoyl-ACP -> CO2 + ACP + 12-methyl-3-oxo-tridecanoyl-ACP  (cytosol)
   Genes: (peg.1764 and peg.1768) or (peg.1768 and peg.2796)

352. 12-methyl-3-oxo-tridecanoyl-ACP:NADP+ oxidoreductase, EC 1.1.1.0
   NADPH + H+ + 12-methyl-3-oxo-tridecanoyl-ACP <-> NADP + 12-methyl-3-hydroxy-tridecanoyl-ACP  (cytosol)
   Genes: (peg.1766) or (peg.2102) or (peg.2122) or (peg.2724)

353. 12-methyl-3-hydroxy-tridecanoyl-ACP hydro-lyase, EC 4.2.1.0
   12-methyl-3-hydroxy-tridecanoyl-ACP <-> H2O + 12-methyl-trans-tridec-2-enoyl-ACP  (cytosol)
   Genes: peg.2943

354. 12-methyl-trans-tridec-2-enoyl-ACP:NAD+ oxidoreductase (A-specific), EC 1.3.1.0
   NADH + H+ + 12-methyl-trans-tridec-2-enoyl-ACP -> NAD + 12-methyl-tridecanoyl-ACP  (cytosol)
   Genes: peg.2086

355. 12-methyl-tridecanoyl-ACP:malonyl-[acyl-carrier-protein] C-acyltransferase (decarboxylating), EC 2.3.1.0
   H+ + Malonyl-acyl-carrierprotein- + 12-methyl-tridecanoyl-ACP -> CO2 + ACP + 14-methyl-3-oxo-pentadecanoyl-ACP  (cytosol)
   Genes: (peg.1764 and peg.1768) or (peg.1768 and peg.2796)

356. 14-methyl-3-oxo-pentadecanoyl-ACP:NADP+ oxidoreductase, EC 1.1.1.0
   NADPH + H+ + 14-methyl-3-oxo-pentadecanoyl-ACP <-> NADP + 14-methyl-3-hydroxy-pentadecanoyl-ACP  (cytosol)
   Genes: (peg.1766) or (peg.2102) or (peg.2122) or (peg.2724)

357. 14-methyl-3-hydroxy-pentadecanoyl-ACP hydro-lyase, EC 4.2.1.0
   14-methyl-3-hydroxy-pentadecanoyl-ACP <-> H2O + 14-methyl-trans-pentadec-2-enoyl-ACP  (cytosol)
   Genes: peg.2943

358. 14-methyl-trans-pentadec-2-enoyl-ACP:NAD+ oxidoreductase (A-specific), EC 1.3.1.0
   NADH + H+ + 14-methyl-trans-pentadec-2-enoyl-ACP -> NAD + 14-methyl-pentadecanoyl-ACP  (cytosol)
   Genes: peg.2086

359. isoheptadecanoyl-CDPdiacylglycerol-serine O-phosphatidyltransferase, EC 2.7.8.8
   L-Serine + CDP-1,2-diisoheptadecanoylglycerol -> CMP + H+ + Diisoheptadecanoylphosphatidylserine  (cytosol)
   Genes: peg.2043

360. isoheptadecanoyl-phosphatidylserine decarboxylase, EC 4.1.1.65
   2 H+ + Diisoheptadecanoylphosphatidylserine <-> CO2 + Diisoheptadecanoylphosphatidylethanolamine  (cytosol)
   Genes: peg.3608

361. Ammonia transport via diffusion
   NH3 [extracellular] <-> NH3 [cytosol]
   Genes: (peg.414) or (peg.888)

362. Heme O synthase, EC 2.5.1.-
   H2O + Heme + Farnesyldiphosphate <-> PPi + hemeO  (cytosol)
   Genes: peg.251

363. Dipeptide transport via ABC system (met-ala), EC 3.A.1.5.-
   H2O [cytosol] + ATP [cytosol] + met-L-ala-L [extracellular] -> ADP [cytosol] + Phosphate [cytosol] + H+ [cytosol] + met-L-ala-L [cytosol]
   Genes: (peg.2735 and peg.2736) or (peg.3688 and peg.3689)

364. aminopeptidase
   H2O + H+ + met-L-ala-L <-> L-Alanine + L-Methionine  (cytosol)
   Genes: (peg.1834) or (peg.2346) or (peg.2820) or (peg.2955) or (peg.3146) or (peg.3867) or (peg.755) or (peg.876) or (peg.961)

365. aminopeptidase
   H2O + ala-L-Thr-L <-> L-Alanine + L-Threonine  (cytosol)
   Genes: (peg.1834) or (peg.2346) or (peg.2820) or (peg.2955) or (peg.3146) or (peg.3867) or (peg.755) or (peg.876) or (peg.961)

366. aminopeptidase, EC 3.4.13.18
   H2O + Ala-His <-> L-Alanine + L-Histidine  (cytosol)
   Genes: (peg.1834) or (peg.2346) or (peg.2820) or (peg.2955) or (peg.3146) or (peg.3867) or (peg.755) or (peg.876) or (peg.961)

367. aminopeptidase, EC 3.4.13.18
   H2O + Ala-Gln <-> L-Alanine + L-Glutamine  (cytosol)
   Genes: (peg.1834) or (peg.2346) or (peg.2820) or (peg.2955) or (peg.3146) or (peg.3867) or (peg.755) or (peg.876) or (peg.961)

368. aminopeptidase
   H2O + ala-L-glu-L <-> L-Glutamate + L-Alanine  (cytosol)
   Genes: (peg.1834) or (peg.2346) or (peg.2820) or (peg.2955) or (peg.3146) or (peg.3867) or (peg.755) or (peg.876) or (peg.961)

369. GLUt4i
   L-Glutamate [extracellular] + Na+_Na [extracellular] <-> L-Glutamate [cytosol] + Na+_Na [cytosol]
   Genes: (peg.1395) or (peg.3010 and peg.3011) or (peg.3293) or (peg.4164) or (peg.772)

370. aminopeptidase
   H2O + gly-glu-L <-> L-Glutamate + Glycine  (cytosol)
   Genes: (peg.1834) or (peg.2346) or (peg.2820) or (peg.2955) or (peg.3146) or (peg.3867) or (peg.755) or (peg.876) or (peg.961)

371. 4-Aminobutanoate:2-oxoglutarate aminotransferase, EC 2.6.1.19
   2-Oxoglutarate + GABA <-> L-Glutamate + 4-Oxobutanoate  (cytosol)
   Genes: peg.1000

372. glutathione hydralase (periplasmic), EC 2.3.2.2
   H2O + GSH <-> L-Glutamate + Cys-Gly  (cytosol)
   Genes: peg.2402

373. (5-Glutamyl)-peptide:amino-acid 5-glutamyltransferase, EC 2.3.2.2
   L-Glutamate + L-3-Cyanoalanine <-> H2O + gamma-Glutamyl-beta-cyanoalanine  (cytosol)
   Genes: peg.2402

374. L-Glutamate 1-carboxy-lyase, EC 4.1.1.19
   L-Glutamate + H+ -> CO2 + GABA  (cytosol)
   Genes: (peg.2778) or (peg.3015)

375. 4-Aminobutyraldehyde:NAD+ oxidoreductase, EC 1.2.1.3
   H2O + NADP + 4-Aminobutanal <-> NADPH + 2 H+ + GABA  (cytosol)
   Genes: (peg.2075) or (peg.328) or (peg.3399) or (peg.3838)

376. 4-aminobutanal:NAD+ 1-oxidoreductase, EC 1.2.1.3
   H2O + NAD + 4-Aminobutanal <-> NADH + 2 H+ + GABA  (cytosol)
   Genes: (peg.2075) or (peg.328) or (peg.3399) or (peg.3838)

377. 4-aminobutyrate/glutamate antiport
   L-Glutamate [extracellular] + GABA [cytosol] <-> L-Glutamate [cytosol] + GABA [extracellular]
   Genes: (peg.2685) or (peg.2925)

378. L-Tyrosine:2-oxoglutarate aminotransferase, EC 2.6.1.1, 2.6.1.9
   2-Oxoglutarate + L-Tyrosine <-> L-Glutamate + p-hydroxyphenylpyruvate  (cytosol)
   Genes: (peg.1811) or (peg.3708)

379. L-Phenylalanine:2-oxoglutarate aminotransferase, EC 2.6.1.1, 2.6.1.9
   2-Oxoglutarate + L-Phenylalanine <-> L-Glutamate + Phenylpyruvate  (cytosol)
   Genes: (peg.1811) or (peg.3708)

380. (5-Glutamyl)-peptide:amino-acid 5-glutamyltransferase, EC 2.3.2.2
   L-Glutamate + H+ + L-3-Cyanoalanine -> H2O + CO2 + gamma-Glutamyl-3-aminopropiononitrile  (cytosol)
   Genes: peg.2402

381. 4-Hydroxy-L-glutamate:2-oxoglutarate aminotransferase, EC 2.6.1.23
   2-Oxoglutarate + 4-Hydroxy-L-glutamate <-> L-Glutamate + 4-Hydroxy-2-oxoglutarate  (cytosol)
   Genes: (peg.1716) or (peg.2027)

382. 10-Formyltetrahydrofolate:L-glutamate ligase (ADP-forming), EC 6.3.2.12
   ATP + L-Glutamate + 10-Formyltetrahydrofolate -> ADP + Phosphate + H+ + 10-Formyl-THF-L-glutamate  (cytosol)
   Genes: peg.2619

383. membrane alanyl aminopeptidase, EC 3.4.11.2
   H2O + Cys-Gly <-> Glycine + L-Cysteine  (cytosol)
   Genes: (peg.1834) or (peg.2346) or (peg.2820) or (peg.2955) or (peg.3146) or (peg.3867) or (peg.755) or (peg.876) or (peg.961)

384. Gly-Phe aminopeptidase, EC 3.4.11.2
   H2O + Gly-Phe <-> Glycine + L-Phenylalanine  (cytosol)
   Genes: (peg.1834) or (peg.2346) or (peg.2820) or (peg.2955) or (peg.3146) or (peg.3867) or (peg.755) or (peg.876) or (peg.961)

385. aminopeptidase, EC 3.4.13.18
   H2O + gly-asp-L <-> Glycine + L-Aspartate  (cytosol)
   Genes: (peg.1834) or (peg.2346) or (peg.2820) or (peg.2955) or (peg.3146) or (peg.3867) or (peg.755) or (peg.876) or (peg.961)

386. Gly-Cys aminopeptidase, EC 3.4.11.2
   H2O + Gly-Cys <-> Glycine + L-Cysteine  (cytosol)
   Genes: (peg.1834) or (peg.2346) or (peg.2820) or (peg.2955) or (peg.3146) or (peg.3867) or (peg.755) or (peg.876) or (peg.961)

387. aminopeptidase
   H2O + gly-asn-L <-> Glycine + L-Asparagine  (cytosol)
   Genes: (peg.1834) or (peg.2346) or (peg.2820) or (peg.2955) or (peg.3146) or (peg.3867) or (peg.755) or (peg.876) or (peg.961)

388. Gly-Try aminopeptidase, EC 3.4.11.2
   H2O + Gly-Tyr <-> Glycine + L-Tyrosine  (cytosol)
   Genes: (peg.1834) or (peg.2346) or (peg.2820) or (peg.2955) or (peg.3146) or (peg.3867) or (peg.755) or (peg.876) or (peg.961)

389. aldehyde dehydrogenase (aminoacetaldehyde, NAD)
   H2O + NAD + Aminoacetaldehyde <-> NADH + Glycine + 2 H+  (cytosol)
   Genes: (peg.2075) or (peg.328) or (peg.3399) or (peg.3838)

390. glycine transport in/out via proton symport, EC 2.A.3.1.-
   Glycine [extracellular] + H+ [extracellular] <-> Glycine [cytosol] + H+ [cytosol]
   Genes: (peg.189) or (peg.3289)

391. Gly-Leu aminopeptidase, EC 3.4.11.2
   H2O + Gly-Leu <-> Glycine + L-Leucine  (cytosol)
   Genes: (peg.1834) or (peg.2346) or (peg.2820) or (peg.2955) or (peg.3146) or (peg.3867) or (peg.755) or (peg.876) or (peg.961)

392. aminopeptidase, EC 3.4.13.18
   H2O + Gly-Met <-> Glycine + L-Methionine  (cytosol)
   Genes: (peg.1834) or (peg.2346) or (peg.2820) or (peg.2955) or (peg.3146) or (peg.3867) or (peg.755) or (peg.876) or (peg.961)

393. aminopeptidase, EC 3.4.13.18
   H2O + L-alanylglycine <-> Glycine + L-Alanine  (cytosol)
   Genes: (peg.1834) or (peg.2346) or (peg.2820) or (peg.2955) or (peg.3146) or (peg.3867) or (peg.755) or (peg.876) or (peg.961)

394. aminopeptidase, EC 3.4.13.18
   H2O + Gly-Gln <-> Glycine + L-Glutamine  (cytosol)
   Genes: (peg.1834) or (peg.2346) or (peg.2820) or (peg.2955) or (peg.3146) or (peg.3867) or (peg.755) or (peg.876) or (peg.961)

395. Carbon-dioxide:L-glutamine amido-ligase (ADP-forming,, EC 6.3.5.5
   H2O + 2 ATP + L-Glutamine + H2CO3 -> 2 ADP + Phosphate + L-Glutamate + H+ + Carbamoylphosphate  (cytosol)
   Genes: peg.3132 and peg.3133

396. Carbamoyl-phosphate:L-aspartate carbamoyltransferase, EC 2.1.3.2
   L-Aspartate + Carbamoylphosphate -> Phosphate + 2 H+ + N-Carbamoyl-L-aspartate  (cytosol)
   Genes: (peg.3024 and peg.3025) or (peg.653 and peg.654) or (peg.681 and peg.682)

397. (S)-Dihydroorotate amidohydrolase, EC 3.5.2.3
   H2O + S-Dihydroorotate <-> H+ + N-Carbamoyl-L-aspartate  (cytosol)
   Genes: peg.3262

398. UDP-N-acetylmuramate:L-alanine ligase (ADP-forming), EC 6.3.2.8
   ATP + L-Alanine + UDP-MurNAc -> ADP + Phosphate + H+ + UDP-N-acetylmuramoyl-L-alanine  (cytosol)
   Genes: peg.455

399. UDP-N-acetylmuramoyl-L-alanine:D-glutamate ligase(ADP-forming), EC 6.3.2.9
   ATP + D-Glutamate + UDP-N-acetylmuramoyl-L-alanine -> ADP + Phosphate + H+ + UDP-N-acetylmuramoyl-L-alanyl-D-glutamate  (cytosol)
   Genes: peg.452

400. aminopeptidase, EC 3.4.13.18
   H2O + Ala-Leu <-> L-Alanine + L-Leucine  (cytosol)
   Genes: (peg.1834) or (peg.2346) or (peg.2820) or (peg.2955) or (peg.3146) or (peg.3867) or (peg.755) or (peg.876) or (peg.961)

401. aminopeptidase, EC 3.4.13.18
   H2O + ala-L-asp-L <-> L-Alanine + L-Aspartate  (cytosol)
   Genes: (peg.1834) or (peg.2346) or (peg.2820) or (peg.2955) or (peg.3146) or (peg.3867) or (peg.755) or (peg.876) or (peg.961)

402. L-Aspartic acid:oxygen oxidoreductase (deaminating), EC 1.4.3.2
   H2O + O2 + L-Aspartate -> NH3 + H2O2 + Oxaloacetate  (cytosol)
   Genes: peg.1069

403. Branched chain amino acid:H+ symporter (Leucine)
   H+ [extracellular] + L-Leucine [extracellular] <-> H+ [cytosol] + L-Leucine [cytosol]
   Genes: peg.858

404. L-methionine:oxidized-thioredoxin S-oxidoreductase, EC 1.8.4.13
   H2O + L-Methionine + trdox <-> L-Methionine S-oxide + trdrd  (cytosol)
   Genes: peg.1754

405. Ribonucleotide reductase: GTP, EC 1.17.4.2
   GTP + trdrd -> H2O + dGTP + trdox  (cytosol)
   Genes: peg.2669

406. 2'-Deoxycytidine diphosphate:oxidized-thioredoxin 2'-oxidoreductase, EC 1.17.4.1
   CDP + trdrd -> H2O + dCDP + trdox  (cytosol)
   Genes: peg.2020 and peg.2021

407. Ribonucleotide reductase: ATP, EC 1.17.4.2
   ATP + trdrd -> H2O + dATP + trdox  (cytosol)
   Genes: peg.2669

408. Ribonucleotide reductase: CTP, EC 1.17.4.2
   CTP + trdrd -> H2O + dCTP + trdox  (cytosol)
   Genes: peg.2669

409. Ribonucleotide reductase: GDP, EC 1.17.4.1
   GDP + trdrd -> H2O + dGDP + trdox  (cytosol)
   Genes: peg.2020 and peg.2021

410. Ribonucleotide reductase: ADP, EC 1.17.4.1
   ADP + trdrd -> H2O + dADP + trdox  (cytosol)
   Genes: peg.2020 and peg.2021

411. APSPTi, EC 1.8.4.10
   APS + trdrd -> AMP + Sulfite + trdox  (cytosol)
   Genes: peg.3508

412. 2'-Deoxyuridine 5'-diphosphate:oxidized-thioredoxin, EC 1.17.4.1
   UDP + trdrd -> H2O + dUDP + trdox  (cytosol)
   Genes: peg.2020 and peg.2021

413. Ribonucleotide reductase: UTP, EC 1.17.4.2
   UTP + trdrd -> H2O + dUTP + trdox  (cytosol)
   Genes: peg.2669

414. hydrogen peroxide reductase (thioredoxin), EC 1.11.1.-
   H2O2 + trdrd -> 2 H2O + trdox  (cytosol)
   Genes: (peg.3857) or (peg.591)

415. thiazole phosphate synthesis
   ATP + L-Tyrosine + L-Cysteine + 1-deoxy-D-xylulose5-phosphate -> H2O + CO2 + PPi + AMP + L-Alanine + 4-Methyl-5--2-phosphoethyl-thiazole + 4-Hydroxy-benzylalcohol  (cytosol)
   Genes: (peg.1562 and peg.2138 and peg.3047) or (peg.2138 and peg.3047 and peg.818)

416. transport of 4-hydroxybenzyl alcohol [extraorganism-cytosol](passive)
   4-Hydroxy-benzylalcohol [extracellular] <-> 4-Hydroxy-benzylalcohol [cytosol]
   Genes: GAPFILLING

417. TYRt6, EC 2.A.3.1.-
   H+ [extracellular] + L-Tyrosine [extracellular] <-> H+ [cytosol] + L-Tyrosine [cytosol]
   Genes: (peg.588) or (peg.730)

418. L-Cysteine L-homocysteine-lyase (deaminating), EC 4.4.1.1
   H2O + L-Cysteine -> NH3 + Pyruvate + H2S  (cytosol)
   Genes: peg.1722

419. Glucose-phosphotransferase (PTS) system
   D-Glucose [extracellular] + Phosphoenolpyruvate [cytosol] <-> Pyruvate [cytosol] + D-glucose-6-phosphate [cytosol]
   Genes: peg.2291

420. D-Amino acid dehydrogenase, EC 1.4.99.1
   H2O + FAD + D-Alanine <-> NH3 + Pyruvate + FADH2  (cytosol)
   Genes: peg.866

421. alpha-D-Glucose 6-phosphate ketol-isomerase, EC 5.1.3.15
   D-glucose-6-phosphate <-> beta-D-Glucose 6-phosphate  (cytosol)
   Genes: peg.1114

422. alpha-D-Glucose 1-phosphate 1,6-phosphomutase, EC 5.4.2.5
   Glucose-1-phosphate <-> D-glucose-6-phosphate  (cytosol)
   Genes: GAPFILLING

423. Pantothenate sodium symporter
   PAN [extracellular] + Na+_Na [extracellular] <-> PAN [cytosol] + Na+_Na [cytosol]
   Genes: peg.2567

424. Proton sodium antiport
   H+ [cytosol] + Na+_Na [extracellular] <-> H+ [extracellular] + Na+_Na [cytosol]
   Genes: (peg.1866) or (peg.2916 and peg.546) or (peg.3304 and peg.546) or (peg.3476 and peg.546) or (peg.3941 and peg.546)

425. Na+:proline symport
   L-Proline [extracellular] + Na+_Na [extracellular] <-> L-Proline [cytosol] + Na+_Na [cytosol]
   Genes: peg.2657

426. EX_pro_L_e
   L-Proline [extracellular] <-> L-Proline [cytosol]
   Genes: peg.683

427. L-proline transport in via proton symport
   H+ [extracellular] + L-Proline [extracellular] <-> H+ [cytosol] + L-Proline [cytosol]
   Genes: peg.683

428. L-Glutamine-ABC transport, EC 3.6.3.21, 7.4.2.1
   H2O [cytosol] + ATP [cytosol] + L-Glutamine [extracellular] -> ADP [cytosol] + Phosphate [cytosol] + L-Glutamine [cytosol] + H+ [cytosol]
   Genes: peg.3453

429. Dipeptide transport via ABC system (ala-leu), EC 3.6.3.23, 3.A.1.5.-
   H2O [cytosol] + ATP [cytosol] + Ala-Leu [extracellular] -> ADP [cytosol] + Phosphate [cytosol] + H+ [cytosol] + Ala-Leu [cytosol]
   Genes: (peg.2735 and peg.2736) or (peg.3688 and peg.3689)

430. Deoxyribose transport via ABC system, EC 3.6.3.17
   H2O [cytosol] + ATP [cytosol] + Thyminose [extracellular] -> ADP [cytosol] + Phosphate [cytosol] + H+ [cytosol] + Thyminose [cytosol]
   Genes: peg.577 and peg.578 and peg.579 and peg.580

431. Betaine-ABC transport, EC 3.A.1.12.-
   H2O [cytosol] + ATP [cytosol] + BET [extracellular] -> ADP [cytosol] + Phosphate [cytosol] + H+ [cytosol] + BET [cytosol]
   Genes: peg.4006 and peg.4007 and peg.4008

432. betaine (glycine betaine) transport in/out via proton symport, EC 2.A.1.6.-
   H+ [extracellular] + BET [extracellular] <-> H+ [cytosol] + BET [cytosol]
   Genes: (peg.189) or (peg.3289)

433. magnesium transport in/out via permease (no H+), EC 1.A.35.-.-
   Mg_Mg [extracellular] -> Mg_Mg [cytosol]
   Genes: (peg.2038) or (peg.2520) or (peg.3674)

434. 2,3-Dihydroxy-3-methylbutanoate:NADP+ oxidoreductase (isomerizing), EC 1.1.1.86
   NADPH + H+ + ALCTT <-> NADP + 2,3-Dihydroxy-isovalerate  (cytosol)
   Genes: peg.3909

435. Gly-Cys ABC transporters, EC 3.A.1.5.-
   H2O [cytosol] + ATP [cytosol] + Gly-Cys [extracellular] -> ADP [cytosol] + Phosphate [cytosol] + Gly-Cys [cytosol]
   Genes: (peg.2735 and peg.2736) or (peg.3688 and peg.3689)

436. NAD(P) transhydrogenase, EC 1.6.1.1
   NADH [cytosol] + NADP [cytosol] + 2 H+ [extracellular] <-> NAD [cytosol] + NADPH [cytosol] + 2 H+ [cytosol]
   Genes: peg.3511 and peg.3512 and peg.3513

437. isopentadecanoyl-lipoteichoic acid synthesis (n=24), linked, unsubstituted, EC 2.7.8.12
   24 CDPglycerol + Diglucosyl-1,2 diisopentadecanoylglycerol <-> 24 CMP + Isopentadecanoyllipoteichoic acid (n=24), linked, unsubstituted  (cytosol)
   Genes: peg.1494

438. isopentadecanoyl-lipoteichoic acid synthesis (n=24), linked, N-acetylglucosamine substituted, EC 2.7.8.-
   24 UDP-N-acetylglucosamine + Isopentadecanoyllipoteichoic acid (n=24), linked, unsubstituted <-> 24 UDP + Isopentadecanoyllipoteichoic acid (n=24), linked, N-acetyl-D-glucosamine  (cytosol)
   Genes: peg.1488 and peg.1489

439. choline transport via proton symport
   H+ [extracellular] + Choline [extracellular] -> H+ [cytosol] + Choline [cytosol]
   Genes: (peg.189) or (peg.2801) or (peg.3289)

440. Hypoxanthine ion-coupled transport
   H+ [extracellular] + HYXN [extracellular] <-> H+ [cytosol] + HYXN [cytosol]
   Genes: (peg.2810) or (peg.3086) or (peg.3142) or (peg.3286) or (peg.3714)

441. Xanthine:NAD+ oxidoreductase, EC 1.17.1.4
   H2O + NAD + HYXN <-> NADH + H+ + XAN  (cytosol)
   Genes: peg.650

442. Xanthine ion-coupled transport, EC 2.A.40.-.-
   H+ [extracellular] + XAN [extracellular] <-> H+ [cytosol] + XAN [cytosol]
   Genes: peg.657

443. xanthine:NAD+ oxidoreductase, EC 1.17.1.4
   H2O + NAD + XAN <-> NADH + H+ + Urate  (cytosol)
   Genes: peg.650

444. 2',3'-Cyclic GMP 3'-nucleotidohydrolase, EC 3.1.4.16
   H2O + 2',3'-Cyclic GMP -> Gp  (cytosol)
   Genes: peg.3729

445. Biotin synthase, EC 2.8.1.6
   S-Adenosyl-L-methionine + S + Dethiobiotin -> L-Methionine + H+ + BIOT + 5'-Deoxyadenosine  (cytosol)
   Genes: peg.2458

446. NCAIR synthetase and NCAIR mutase
   ATP + H2CO3 + AIR -> ADP + Phosphate + H+ + 5'-Phosphoribosyl-4-carboxy-5-aminoimidazole  (cytosol)
   Genes: peg.1238

447. ATP synthase (four protons for one ATP), EC 3.6.3.14, 7.1.2.2
   ADP [cytosol] + Phosphate [cytosol] + 4 H+ [extracellular] <-> H2O [cytosol] + ATP [cytosol] + 3 H+ [cytosol]
   Genes: peg.4257 and peg.4258 and peg.4259 and peg.4260 and peg.4261 and peg.4262 and peg.4263 and peg.4264 and peg.4265

448. Vitamin ABC transport
   H2O [cytosol] + ATP [cytosol] + Vitamin B12 [extracellular] -> ADP [cytosol] + Phosphate [cytosol] + H+ [cytosol] + Vitamin B12 [cytosol]
   Genes: (peg.3422) or (peg.3430) or (peg.3587 and peg.3588 and peg.3589)

449. Imidazole acetaldehyde:NAD+ oxidoreductase, EC 1.2.1.3
   H2O + NAD + Imidazole acetaldehyde <-> NADH + 2 H+ + 4-Imidazoleacetate  (cytosol)
   Genes: (peg.2075) or (peg.328) or (peg.3399) or (peg.3838)

450. SERt2, EC 2.A.42.-.-
   L-Serine [extracellular] + H+ [extracellular] <-> L-Serine [cytosol] + H+ [cytosol]
   Genes: (peg.1870) or (peg.822) or (peg.864)

451. rxn05126, EC 1.2.1.-
   H2O + NAD + gamma-glutamyl-gamma-butyraldehyde <-> NADH + 2 H+ + gamma-Glutamyl-GABA  (cytosol)
   Genes: peg.985

452. gamma-glutamyl-gamma aminobutyric acid dehydrogenase, EC 1.2.1.-
   H2O + NADP + gamma-glutamyl-gamma-butyraldehyde <-> NADPH + 2 H+ + gamma-Glutamyl-GABA  (cytosol)
   Genes: peg.985

453. INSt2r
   H+ [extracellular] + Inosine [extracellular] <-> H+ [cytosol] + Inosine [cytosol]
   Genes: (peg.2830 and peg.3109) or (peg.2830 and peg.3459) or (peg.2830 and peg.415) or (peg.2830 and peg.724)

454. FMNH2:NADP+ oxidoreductase, EC 1.5.1.29
   NADPH + FMN + H+ -> NADP + FMNH2  (cytosol)
   Genes: peg.1275

455. Orthophosphate-ABC transport, EC 3.6.3.27, 3.A.1.7.-, 7.3.2.1
   H2O [cytosol] + ATP [cytosol] + Phosphate [extracellular] <-> ADP [cytosol] + 2 Phosphate [cytosol] + H+ [cytosol]
   Genes: (peg.2803 and peg.2804 and peg.2805) or (peg.3029) or (peg.4240 and peg.4241 and peg.4242 and peg.4243)

456. 3-Oxooctodecanoyl-ACP:malonyl-[acyl-carrier-protein] C-acyltransferase (decarboxylating), EC 2.3.1.0
   H+ + hexadecanoyl-acp + Malonyl-acyl-carrierprotein- -> CO2 + ACP + 3-Oxooctodecanoyl-ACP  (cytosol)
   Genes: (peg.1764 and peg.1768) or (peg.1768 and peg.2796)

457. 3-Hydroxyoctodecanoyl-ACP:NADP+ oxidoreductase, EC 1.1.1.0
   NADPH + H+ + 3-Oxooctodecanoyl-ACP <-> NADP + 3-Hydroxyoctodecanoyl-ACP  (cytosol)
   Genes: (peg.1766) or (peg.2102) or (peg.2122) or (peg.2724)

458. trans-Octodec-2-enoyl-ACP hydro-lyase, EC 4.2.1.0
   3-Hydroxyoctodecanoyl-ACP <-> H2O + trans-Octodec-2-enoyl-ACP  (cytosol)
   Genes: peg.2943

459. trans-Octodec-2-enoyl-ACP:NAD+ oxidoreductase (A-specific), EC 1.3.1.0
   NADH + H+ + trans-Octodec-2-enoyl-ACP -> NAD + Octodecanoyl-ACP  (cytosol)
   Genes: peg.2086

460. iron (II) transport via ABC system
   H2O [cytosol] + ATP [cytosol] + Fe2+ [extracellular] -> ADP [cytosol] + Phosphate [cytosol] + H+ [cytosol] + Fe2+ [cytosol]
   Genes: peg.2753

461. (S)-3-Hydroxytetradecanoyl-CoA hydro-lyase, EC 4.2.1.17
   (S)-3-Hydroxytetradecanoyl-CoA <-> H2O + (2E)-Tetradecenoyl-CoA  (cytosol)
   Genes: (peg.16) or (peg.2112) or (peg.2125) or (peg.2647) or (peg.3626) or (peg.3758)

462. UDPglucose pyrophosphohydrolase, EC 3.6.1.8
   H2O + UDP-glucose -> Glucose-1-phosphate + UMP  (cytosol)
   Genes: (peg.2209) or (peg.2372) or (peg.3338)

463. Gly-Try ABC transporters, EC 3.A.1.5.-
   H2O [cytosol] + ATP [cytosol] + Gly-Tyr [extracellular] -> ADP [cytosol] + Phosphate [cytosol] + Gly-Tyr [cytosol]
   Genes: (peg.2735 and peg.2736) or (peg.3688 and peg.3689)

464. Sulfate-ABC transport, EC 3.6.3.25
   H2O [cytosol] + ATP [cytosol] + Sulfate [extracellular] -> ADP [cytosol] + Phosphate [cytosol] + Sulfate [cytosol] + H+ [cytosol]
   Genes: peg.2558

465. sulfate transport in via proton symport, EC 2.A.53.-.-
   Sulfate [extracellular] + H+ [extracellular] <-> Sulfate [cytosol] + H+ [cytosol]
   Genes: peg.1755

466. Sulfate adenyltransferase, EC 2.7.7.4
   H2O + ATP + GTP + Sulfate <-> Phosphate + PPi + GDP + APS  (cytosol)
   Genes: peg.3499 and peg.3500

467. NADH dehydrogenase (ubiquinone-8 & 3.5 protons), EC 1.6.5.3
   NADH [cytosol] + 4.5 H+ [cytosol] + Ubiquinone-8 [cytosol] <-> NAD [cytosol] + 3.5 H+ [extracellular] + Ubiquinol-8 [cytosol]
   Genes: peg.3331 and peg.3332 and peg.3334

468. Cytidine ion-coupled transport
   H+ [extracellular] + Cytidine [extracellular] <-> H+ [cytosol] + Cytidine [cytosol]
   Genes: (peg.2830 and peg.3109) or (peg.2830 and peg.3459) or (peg.2830 and peg.415) or (peg.2830 and peg.724)

469. GTP:cytidine 5'-phosphotransferase, EC 2.7.1.48
   GTP + Cytidine <-> GDP + CMP  (cytosol)
   Genes: peg.2362

470. UTP:cytidine 5'-phosphotransferase, EC 2.7.1.48
   UTP + Cytidine <-> UDP + CMP  (cytosol)
   Genes: peg.2362

471. ATP:cytidine 5'-phosphotransferase, EC 2.7.1.48
   ATP + Cytidine <-> ADP + CMP  (cytosol)
   Genes: peg.2362

472. LYSt3r
   L-Lysine [cytosol] + H+ [extracellular] <-> L-Lysine [extracellular] + H+ [cytosol]
   Genes: (peg.1717) or (peg.2307) or (peg.2816)

473. FACOAL140(ISO), EC 6.2.1.3
   ATP + CoA + H+ + fa1 -> PPi + AMP + fa1coa  (cytosol)
   Genes: (peg.1821) or (peg.2079 and peg.2081) or (peg.2794) or (peg.3365) or (peg.386) or (peg.63)

474. deoxyguanosine transport in via proton symport
   H+ [extracellular] + Deoxyguanosine [extracellular] <-> H+ [cytosol] + Deoxyguanosine [cytosol]
   Genes: (peg.2830 and peg.3109) or (peg.2830 and peg.3459) or (peg.2830 and peg.415) or (peg.2830 and peg.724)

475. 3-Phospho-D-glyceroyl phosphate phosphohydrolase, EC 3.6.1.7
   H2O + 1,3-Bisphospho-D-glycerate -> Phosphate + 2 H+ + 3-Phosphoglycerate  (cytosol)
   Genes: peg.1601